# Sulfur relay system - Escherichia coli O104:H4 2009EL-2071 (EAEC)
KEGG pathway eso04122
Organism: Escherichia coli O104:H4 2009EL-2071 (EAEC) (Prokaryotes > Bacteria > Enterobacteria > Escherichia)
Derived from the reference map by orthology, which does not show that the pathway is active here.
Class: Genetic Information Processing > Folding, sorting and degradation

Ubiquitin and ubiquitin-like proteins (Ubls) are signalling messengers that control many cellular functions, such as cell proliferation, apoptosis, and DNA repair. It is suggested that Ub-protein modification evolved from prokaryotic sulfurtransfer systems. Molybdenum cofactor (Moco) and thiamin are sulfur-containing cofactors whose biosynthesis includes a key sulfur transfer step that uses unique sulfur carrier proteins, MoaD and ThiS. Ubiquitin, MoaD, and ThiS are all structurally related proteins whose C-termini are activated through adenylation by homologous E1-like enzymes. s2T biosynthesis may share similar chemistry with Moco and thiamin synthesis. In Saccharomyces cerevisiae, Urm1 and Uba4 function as part of a ubl protein conjugation system, though they have sequence homology to bacterial sulfur-transfer enzymes and the ability to function in sulfur transfer.

[Interactions and regulation (reference wiring, genes placed by orthology)]
* O3O_18885 [iscS] activates sseA.
* O3O_18885 [iscS] activates O3O_23940 [tusA].
* O3O_23940 [tusA] activates O3O_23305 [tusD].
* O3O_23305 [tusD] activates O3O_23300 [tusC] and O3O_08800 [tusE].
* O3O_08800 [tusE] activates mnmA by binding.
* moaD binds O3O_08075 [moeB].
* moaD activates moaE.
* O3O_14440 [ynjE] is linked to O3O_18885 [iscS] (relation type not given).
* O3O_18885 [iscS] activates O3O_08075 [moeB].
* O3O_23295 [tusB] activates O3O_23300 [tusC].
* O3O_18885 [iscS] activates O3O_05905 [thiI].
* O3O_05905 [thiI] binds O3O_01450 [thiF].
* O3O_01445 [thiS] activates O3O_01450 [thiF].

[Genes]
* O3O_18885: cysteine desulfurase [K04487; EC 2.8.1.7]
* sseA (O3O_18840): 3-mercaptopyruvate sulfurtransferase [K01011; EC 2.8.1.1, 2.8.1.2]
* O3O_23940: sulfur transfer protein SirA [K04085; EC 2.8.1.-]
* O3O_23295: sulfur transfer complex subunit TusB [K07237]
* O3O_23300: sulfur relay protein TusC [K07236]
* O3O_23305: sulfur transfer complex subunit TusD [K07235; EC 2.8.1.-]
* O3O_08800: sulfur transfer protein TusE [K11179; EC 2.8.1.-]
* mnmA (O3O_10725): tRNA-specific 2-thiouridylase MnmA [K00566; EC 2.8.1.13]
* moaE (O3O_07855): molybdopterin guanine dinucleotide biosynthesis protein MoaE [K03635; EC 2.8.1.12]
* moaA (O3O_07835): molybdenum cofactor biosynthesis protein A [K03639; EC 4.1.99.22]
* moaD (O3O_07850): molybdopterin synthase small subunit [K03636]
* O3O_14440: thiosulfate sulfur transferase / thiosulfate binding protein [K21028; EC 2.8.1.11]
* O3O_08075: molybdopterin biosynthesis protein MoeB [K21029; EC 2.7.7.80]
* moaC (O3O_07845): molybdenum cofactor biosynthesis protein MoaC [K03637; EC 4.6.1.17]
* mogA (O3O_03885): molybdenum cofactor biosynthesis protein MogA [K03831; EC 2.7.7.75]
* O3O_07840: molybdenum cofactor biosynthesis protein B [K03638; EC 2.7.7.75]
* O3O_05905: tRNA s(4)U8 sulfurtransferase [K03151; EC 2.8.1.4]
* O3O_01445: sulfur carrier protein ThiS [K03154]
* O3O_01450: thiamin biosynthesis protein ThiF [K03148; EC 2.7.7.73]
